EMBL GEMs Sneathia sanguinegens CCUG41628: Membrane Lipid Metabolism
Organism: Sneathia sanguinegens CCUG41628
17 reactions and 1 gene.
The model file names no subsystems; reactions are grouped by the subsystem or pathway that their identifiers have in BiGG, VMH, KEGG or MetaCyc, so a group may be only a fragment of its pathway.

reaction | equation | compartment | EC | gene rule | PMID
Acetyl-CoA acyltransferase (hexadecanoyl-CoA), (r) | 3-Oxooctadecanoyl-CoA + CoA <=> Acetyl-CoA + Palmitoyl-CoA (n-C16:0CoA) | cytosol | - | ABZU13_RS04865 [WP_066729076_1] | -
Acetyl-CoA C-acetyltransferase | 2 Acetyl-CoA <=> Acetoacetyl-CoA + CoA | cytosol | 2.3.1.9 | ABZU13_RS04865 [WP_066729076_1] | -
Acetyl-CoA C-acyltransferase (butanoyl-CoA) (r) | Acetyl-CoA + Butanoyl-CoA <=> 3-Oxohexanoyl-CoA + CoA | cytosol | 2.3.1.9 | ABZU13_RS04865 [WP_066729076_1] | -
3-hydroxyacyl-CoA dehydrogenase (3-oxohexanoyl-CoA) | 3-Oxohexanoyl-CoA + H+ + NADH <=> (S)-3-Hydroxyhexanoyl-CoA + NAD+ | cytosol | 1.1.1.35 | - | -
3-hydroxyacyl-CoA dehydratase (3-hydroxyhexanoyl-CoA) | (S)-3-Hydroxyhexanoyl-CoA <=> H2O + Trans-Hex-2-enoyl-CoA | cytosol | 4.2.1.74 | - | -
Acyl-CoA dehydrogenase (hexanoyl-CoA) | FAD + Hexanoyl-CoA (n-C6:0CoA) <=> FADH2 + Trans-Hex-2-enoyl-CoA | cytosol | 1.3.99.3 | - | -
Acetyl-CoA C-acyltransferase (hexanoyl-CoA) (r) | Acetyl-CoA + Hexanoyl-CoA (n-C6:0CoA) <=> 3-Oxooctanoyl-CoA + CoA | cytosol | 2.3.1.9 | ABZU13_RS04865 [WP_066729076_1] | -
Acetyl-CoA C-acyltransferase (octanoyl-CoA) (r) | Acetyl-CoA + Octanoyl-CoA (n-C8:0CoA) <=> 3-Oxodecanoyl-CoA + CoA | cytosol | 2.3.1.9 | ABZU13_RS04865 [WP_066729076_1] | -
Acetyl-CoA C-acyltransferase (dodecanoyl-CoA) (r) | Acetyl-CoA + Dodecanoyl-CoA (n-C12:0CoA) <=> 3-Oxotetradecanoyl-CoA + CoA | cytosol | 2.3.1.9 | ABZU13_RS04865 [WP_066729076_1] | -
Acetyl-CoA C-acyltransferase (tetradecanoyl-CoA) (r) | Acetyl-CoA + Tetradecanoyl-CoA (n-C14:0CoA) <=> 3-Oxohexadecanoyl-CoA + CoA | cytosol | 2.3.1.9 | ABZU13_RS04865 [WP_066729076_1] | -
3-cis-2-trans-enoyl-CoA isomerase | Octadecenoyl-CoA (n-C18:1CoA) <=> Trans-Octadec-2-enoyl-CoA | cytosol | 5.3.3.8 | - | -
3-hydroxyacyl-CoA dehydratase (3-hydroxyoctadecanoyl-CoA) | (S)-3-Hydroxyoctadecanoyl-CoA <=> H2O + Trans-Octadec-2-enoyl-CoA | cytosol | 4.2.1.134 | - | -
3-hydroxyacyl-CoA dehydrogenase (3-oxooctadecanoyl-CoA), peroxisomal | 3-Oxooctadecanoyl-CoA + H+ + NADH <=> (S)-3-Hydroxyoctadecanoyl-CoA + NAD+ | cytosol | 1.1.1.35 | - | -
Acetyl-CoA C-acyltransferase (decanoyl-CoA) (r) | 3-Oxododecanoyl-CoA + CoA => Acetyl-CoA + Decanoyl-CoA (n-C10:0CoA) | cytosol | 2.3.1.9 | ABZU13_RS04865 [WP_066729076_1] | -
Acyl-CoA dehydrogenase (decanoyl-CoA) | Decanoyl-CoA (n-C10:0CoA) + FAD <=> Trans-Dec-2-enoyl-CoA + FADH2 | cytosol | 1.3.99.3 | - | -
3-hydroxyacyl-CoA dehydrogenase (3-oxododecanoyl-CoA) | 3-Oxododecanoyl-CoA + H+ + NADH <=> (S)-3-Hydroxydodecanoyl-CoA + NAD+ | cytosol | 1.1.1.35 | - | -
3-hydroxyacyl-CoA dehydrogenase (3-oxododecanoyl-CoA) | (S)-3-Hydroxydodecanoyl-CoA + NAD+ => 3-Oxododecanoyl-CoA + H+ + NADH | cytosol | 1.1.1.35 | - | -